AGORA2 Klebsiella pneumoniae UHKPC01: Bile acid metabolism
Organism: Klebsiella pneumoniae UHKPC01
3 reactions and 4 genes.
Reactions are grouped by the subsystem they have in other AGORA2 strains.

- Glycodeoxycholic Acid + H2O → deoxycholic acid + Glycine + H+ in the periplasm. Glycodeoxycholate hydrolysis by bile salt hydrolase (EC 3.5.1.24), periplasmatic, no gene assigned.
- 3alpha,7alpha,12alpha,24-Tetrahydroxy-5beta-cholestanoyl-CoA + NAD+ ⇌ 3alpha,7alpha,12alpha-trihydroxy-24-oxo-5beta-cholestan-26-oyl-CoA(4-) + H+ + NADH in the cytoplasm. rxn03289, encoded by HK56_RS20210 or WP_071526697.1 or HK56_RS19680 or HK56_RS09990.
- H2O + Taurodeoxycholic acid → deoxycholic acid + Taurine in the periplasm. Taurodeoxycholate hydrolysis by bile salt hydrolase (EC 3.5.1.24), periplasmatic, no gene assigned.